Beta oxidation of unsaturated fatty acids (n-7) (mitochondrial) in Homo sapiens
Subsystem of blankName (saracardoso/Metabolic_Models), a genome-scale metabolic model of Homo sapiens. It holds 17 reactions and 14 genes.

1. MAR03240, EC 1.3.8.7, 1.3.8.8, 1.3.8.9, 1.3.99.-
   (13Z)-eicosenoyl-CoA + FAD => FADH2 + trans,cis-2,13-eicosadienoyl-CoA  (mitochondria)
   Genes: ACADVL or ACADL or ACADM or ACAD9

2. MAR03241, EC 4.2.1.17
   H2O + trans,cis-2,13-eicosadienoyl-CoA => 3(S)-hydroxy-13-cis-eicosenoyl-CoA  (mitochondria)
   Genes: HADHA and EHHADH and ECHS1

3. MAR03242, EC 1.1.1.35, 1.1.1.211
   3(S)-hydroxy-13-cis-eicosenoyl-CoA + NAD+ => 3-oxo-13-cis-eicosenoyl-CoA + H+ + NADH  (mitochondria)
   Genes: HSD17B10 and HADHA and HADH

4. MAR03243, EC 2.3.1.16, 1.1.1.211
   3-oxo-13-cis-eicosenoyl-CoA + CoA => acetyl-CoA + cis-vaccenoyl-CoA  (mitochondria)
   Genes: HADHA and HADHB and ACAA2

5. MAR03244, EC 1.3.8.7, 1.3.8.8, 1.3.8.9, 1.3.99.-
   cis-vaccenoyl-CoA + FAD => FADH2 + trans,cis-octadeca-2,11-dienoyl-CoA  (mitochondria)
   Genes: ACADVL or ACADL or ACADM or ACAD9

6. MAR03245, EC 4.2.1.17
   H2O + trans,cis-octadeca-2,11-dienoyl-CoA => (S)-3-hydroxy-11-cis-octadecenoyl-CoA  (mitochondria)
   Genes: HADHA and EHHADH and ECHS1

7. MAR03246, EC 1.1.1.35, 1.1.1.211
   (S)-3-hydroxy-11-cis-octadecenoyl-CoA + NAD+ => 3-oxo-11-cis-octadecenoyl-CoA + H+ + NADH  (mitochondria)
   Genes: HSD17B10 and HADHA and HADH

8. MAR03247, EC 2.3.1.16, 1.1.1.211
   3-oxo-11-cis-octadecenoyl-CoA + CoA => acetyl-CoA + palmitoleoyl-CoA  (mitochondria)
   Genes: HADHA and HADHB and ACAA2

9. MAR03250, EC 1.3.8.7, 1.3.8.8, 1.3.8.9, 1.3.99.-
   FAD + palmitoleoyl-CoA => FADH2 + trans,cis-hexadeca-2,9-dienoyl-CoA  (mitochondria)
   Genes: ACADVL or ACADL or ACADM or ACAD9
   Evidence: PMID 1047780, 8973539, 11135616

10. MAR03252, EC 4.2.1.17
   H2O + trans,cis-hexadeca-2,9-dienoyl-CoA => (S)-3-hydroxypalmitoleoyl-CoA  (mitochondria)
   Genes: HADHA and EHHADH and ECHS1
   Evidence: PMID 9920399, 10407780, 9568246, 7923814

11. MAR03254, EC 1.1.1.35, 1.1.1.211
   (S)-3-hydroxypalmitoleoyl-CoA + NAD+ => 3-oxopalmitoleoyl-CoA + H+ + NADH  (mitochondria)
   Genes: HSD17B10 and HADHA and HADH
   Evidence: PMID 7923814, 8319713, 11427448, 9920399

12. MAR03256, EC 2.3.1.16, 1.1.1.211
   3-oxopalmitoleoyl-CoA + CoA => (7Z)-tetradecenoyl-CoA + acetyl-CoA  (mitochondria)
   Genes: HADHA and HADHB and ACAA2
   Evidence: PMID 7923814, 9920399, 9568246

13. MAR03258, EC 1.3.8.7, 1.3.8.8, 1.3.8.9, 1.3.99.-
   (7Z)-tetradecenoyl-CoA + FAD => FADH2 + trans,cis-myristo-2,7-dienoyl-CoA  (mitochondria)
   Genes: ACADVL or ACADL or ACADM or ACAD9
   Evidence: PMID 1047780, 8973539, 11135616

14. MAR03260, EC 4.2.1.17
   H2O + trans,cis-myristo-2,7-dienoyl-CoA => cis-(3S)-hydroxytetradec-7-enoyl-CoA  (mitochondria)
   Genes: HADHA and EHHADH and ECHS1
   Evidence: PMID 9568246, 7923814, 9920399, 10407780

15. MAR03262, EC 1.1.1.35, 1.1.1.211
   cis-(3S)-hydroxytetradec-7-enoyl-CoA + NAD+ => 3-oxomyrist-7-enoyl-CoA + H+ + NADH  (mitochondria)
   Genes: HSD17B10 and HADHA and HADH
   Evidence: PMID 8319713, 11427448, 9920399, 7923814

16. MAR03264, EC 2.3.1.16, 1.1.1.211
   3-oxomyrist-7-enoyl-CoA + CoA => (5Z)-dodecenoyl-CoA + acetyl-CoA  (mitochondria)
   Genes: HADHA and HADHB and ACAA2
   Evidence: PMID 9920399, 9568246, 7923814

17. MAR03272, EC 5.3.3.8, 5.3.3.-
   (2E)-dodecenoyl-CoA <=> (5Z)-dodecenoyl-CoA  (mitochondria)
   Genes: ECH1 or ECI1 or ECI2
   Evidence: PMID 8486162

Genes: ACADVL, ACADL, ACADM, ACAD9, HADHA, EHHADH, ECHS1, HSD17B10, HADH, HADHB, ACAA2, ECH1, ECI1, ECI2